A KEGG organism pathway
Organism: Capnocytophaga gingivalis (Prokaryotes > Bacteria > Bacteroidota > Capnocytophaga)
Genes are placed on KEGG's reference pathway by orthology. The organism may not use every step.

Reaction sequence 1:
1. Acetyl-CoA + Oxaloacetate <=> Citrate. Citrate + CoA <=> Acetyl-CoA + H2O + Oxaloacetate (R00351, EC 2.3.3.1). Catalysed by citrate synthase: CGC50_07650.
2. Citrate => Isocitrate. Citrate <=> cis-Aconitate + H2O (R01325, EC 4.2.1.3). Catalysed by aconitate hydratase: CGC50_07640. Then: Isocitrate <=> cis-Aconitate + H2O (R01900, EC 4.2.1.3). Catalysed by aconitate hydratase: CGC50_07640. Alternatively: Citrate <=> Isocitrate (R01324, EC 4.2.1.3). Catalysed by aconitate hydratase: CGC50_07640.
3. Isocitrate => 2-Oxoglutarate. Isocitrate + NADP+ <=> Oxalosuccinate + NADPH + H+ (R01899, EC 1.1.1.42). Catalysed by isocitrate dehydrogenase: CGC50_07645. Then: Oxalosuccinate <=> 2-Oxoglutarate + CO2 (R00268, EC 1.1.1.42). Catalysed by isocitrate dehydrogenase: CGC50_07645. Alternatively: Isocitrate + NADP+ <=> 2-Oxoglutarate + CO2 + NADPH + H+ (R00267, EC 1.1.1.42). Catalysed by isocitrate dehydrogenase: CGC50_07645.
4. 2-Oxoglutarate + Enzyme N6-(lipoyl)lysine => [Dihydrolipoyllysine-residue succinyltransferase] S-succinyldihydrolipoyllysine. 2-Oxoglutarate + Thiamin diphosphate <=> 3-Carboxy-1-hydroxypropyl-ThPP + CO2 (R00621, EC 1.2.4.2). Catalysed by 2-oxoglutarate dehydrogenase E1 component: CGC50_11745. Then: 3-Carboxy-1-hydroxypropyl-ThPP + Enzyme N6-(lipoyl)lysine <=> [Dihydrolipoyllysine-residue succinyltransferase] S-succinyldihydrolipoyllysine + Thiamin diphosphate (R03316, EC 1.2.4.2). Catalysed by 2-oxoglutarate dehydrogenase E1 component: CGC50_11745. Alternatively: 2-Oxoglutarate + Enzyme N6-(lipoyl)lysine <=> [Dihydrolipoyllysine-residue succinyltransferase] S-succinyldihydrolipoyllysine + CO2 (R01700, EC 1.2.4.2). Catalysed by 2-oxoglutarate dehydrogenase E1 component: CGC50_11745.
5. [Dihydrolipoyllysine-residue succinyltransferase] S-succinyldihydrolipoyllysine => Succinyl-CoA + Enzyme N6-(dihydrolipoyl)lysine. Succinyl-CoA + Enzyme N6-(dihydrolipoyl)lysine <=> CoA + [Dihydrolipoyllysine-residue succinyltransferase] S-succinyldihydrolipoyllysine (R02570, EC 2.3.1.61). Catalysed by 2-oxoglutarate dehydrogenase E2 component (dihydrolipoamide succinyltransferase): CGC50_00765, CGC50_11735.
6. Enzyme N6-(dihydrolipoyl)lysine => Enzyme N6-(lipoyl)lysine. Enzyme N6-(dihydrolipoyl)lysine + NAD+ <=> Enzyme N6-(lipoyl)lysine + NADH + H+ (R07618, EC 1.8.1.4). Catalysed by dihydrolipoyl dehydrogenase: lpdA (CGC50_01400), lpdA (CGC50_04720).
7. Succinyl-CoA <=> Succinate. ATP + Succinate + CoA <=> ADP + Orthophosphate + Succinyl-CoA (R00405, EC 6.2.1.5). Catalysed by succinyl-CoA synthetase alpha subunit: CGC50_00625; succinyl-CoA synthetase beta subunit: CGC50_01690.
8. Succinate <=> Fumarate. Quinone + Succinate <=> Hydroquinone + Fumarate (R02164, EC 1.3.5.1). Catalysed by succinate dehydrogenase flavoprotein subunit: sdhA (CGC50_08400); succinate dehydrogenase iron-sulfur subunit: CGC50_08395; succinate dehydrogenase cytochrome b subunit: CGC50_08405.
9. Fumarate <=> (S)-Malate. (S)-Malate <=> Fumarate + H2O (R01082, EC 4.2.1.2). Catalysed by fumarate hydratase, class II: fumC (CGC50_13355).
10. (S)-Malate <=> Oxaloacetate. (S)-Malate + NAD+ <=> Oxaloacetate + NADH + H+ (R00342, EC 1.1.1.37). Catalysed by malate dehydrogenase: CGC50_10690.

Reaction sequence 2:
1. Glycerone phosphate <=> D-Glyceraldehyde 3-phosphate. D-Glyceraldehyde 3-phosphate <=> Glycerone phosphate (R01015, EC 5.3.1.1). Catalysed by triosephosphate isomerase (TIM): CGC50_04520.
2. D-Glyceraldehyde 3-phosphate <=> 3-Phospho-D-glyceroyl phosphate. D-Glyceraldehyde 3-phosphate + Orthophosphate + NAD+ <=> 3-Phospho-D-glyceroyl phosphate + NADH + H+ (R01061, EC 1.2.1.12). Catalysed by glyceraldehyde 3-phosphate dehydrogenase (phosphorylating): gap (CGC50_01195).
3. 3-Phospho-D-glyceroyl phosphate <=> 3-Phospho-D-glycerate. ATP + 3-Phospho-D-glycerate <=> ADP + 3-Phospho-D-glyceroyl phosphate (R01512, EC 2.7.2.3). Catalysed by phosphoglycerate kinase: pgk (CGC50_02000).
4. 3-Phospho-D-glycerate <=> 2-Phospho-D-glycerate. 2-Phospho-D-glycerate <=> 3-Phospho-D-glycerate (R01518, EC 5.4.2.11). Catalysed by 2,3-bisphosphoglycerate-dependent phosphoglycerate mutase: gpmA (CGC50_05270).
5. 2-Phospho-D-glycerate <=> Phosphoenolpyruvate. 2-Phospho-D-glycerate <=> Phosphoenolpyruvate + H2O (R00658, EC 4.2.1.11). Catalysed by enolase 1/2/3: CGC50_10460.
6. Phosphoenolpyruvate => Pyruvate. ATP + Pyruvate <=> ADP + Phosphoenolpyruvate (R00200, EC 2.7.1.40). Catalysed by pyruvate kinase: pyk (CGC50_12615).

Reaction sequence 3:
1. D-Fructose 6-phosphate + D-Glyceraldehyde 3-phosphate <=> D-Erythrose 4-phosphate + D-Xylulose 5-phosphate (R01067, EC 2.2.1.1). Catalysed by transketolase: CGC50_01920, CGC50_02630.
2. D-Erythrose 4-phosphate + D-Fructose 6-phosphate <=> Sedoheptulose 7-phosphate + D-Glyceraldehyde 3-phosphate. Sedoheptulose 7-phosphate + D-Glyceraldehyde 3-phosphate <=> D-Erythrose 4-phosphate + D-Fructose 6-phosphate (R08575, EC 2.2.1.2). Catalysed by transaldolase: fsa (CGC50_13130).
3. Sedoheptulose 7-phosphate + D-Glyceraldehyde 3-phosphate <=> D-Ribose 5-phosphate + D-Xylulose 5-phosphate (R01641, EC 2.2.1.1). Catalysed by transketolase: CGC50_01920, CGC50_02630.
4. D-Xylulose 5-phosphate <=> D-Ribulose 5-phosphate. D-Ribulose 5-phosphate <=> D-Xylulose 5-phosphate (R01529, EC 5.1.3.1). Catalysed by ribulose-phosphate 3-epimerase: CGC50_13155.
5. D-Ribulose 5-phosphate <=> D-Ribose 5-phosphate. D-Ribose 5-phosphate <=> D-Ribulose 5-phosphate (R01056, EC 5.3.1.6). Catalysed by ribose 5-phosphate isomerase B: rpiB (CGC50_00435).

Reaction sequence 4:
1. L-Serine => O-Acetyl-L-serine. L-Serine + Acetyl-CoA <=> O-Acetyl-L-serine + CoA (R00586, EC 2.3.1.30). Catalysed by serine O-acetyltransferase: CGC50_04925.
2. O-Acetyl-L-serine + Hydrogen sulfide => L-Cysteine. O-Acetyl-L-serine + Hydrogen sulfide <=> L-Cysteine + Acetate (R00897, EC 2.5.1.47). Catalysed by cysteine synthase: cysK (CGC50_04930).

Reaction sequence 5:
1. Acetyl-CoA <=> Acetyl phosphate. Acetyl-CoA + Orthophosphate <=> CoA + Acetyl phosphate (R00230, EC 2.3.1.8). Catalysed by phosphate acetyltransferase: CGC50_07995.
2. Acetyl phosphate <=> Acetate. ATP + Acetate <=> ADP + Acetyl phosphate (R00315, EC 2.7.2.1). Catalysed by acetate kinase: CGC50_10535.

Reaction sequence 6 (genes listed for only part of it):
1. CO2 + D-Ribulose 1,5-bisphosphate => 3-Phospho-D-glycerate. Reaction R00024. No gene is listed for this step.
2. 3-Phospho-D-glycerate <=> 3-Phospho-D-glyceroyl phosphate. Reaction R01512 (pgk), as in step 3 of reaction sequence 2.
3. 3-Phospho-D-glyceroyl phosphate <=> D-Glyceraldehyde 3-phosphate. Reaction R01061 (gap), as in step 2 of reaction sequence 2.
4. D-Glyceraldehyde 3-phosphate <=> Glycerone phosphate. Reaction R01015 (CGC50_04520), as in step 1 of reaction sequence 2.
5. D-Glyceraldehyde 3-phosphate + Glycerone phosphate <=> D-Fructose 1,6-bisphosphate. D-Fructose 1,6-bisphosphate <=> Glycerone phosphate + D-Glyceraldehyde 3-phosphate (R01068, EC 4.1.2.13). Catalysed by fructose-bisphosphate aldolase, class I: CGC50_08045; fructose-bisphosphate aldolase, class II: CGC50_13070.
6. D-Fructose 1,6-bisphosphate => D-Fructose 6-phosphate. D-Fructose 1,6-bisphosphate + H2O <=> D-Fructose 6-phosphate + Orthophosphate (R00762, EC 3.1.3.11). Catalysed by fructose-1,6-bisphosphatase I: CGC50_13605.
7. D-Fructose 6-phosphate + D-Glyceraldehyde 3-phosphate <=> D-Erythrose 4-phosphate + D-Xylulose 5-phosphate. Reaction R01067 (CGC50_01920, CGC50_02630), as in step 1 of reaction sequence 3.
8. D-Erythrose 4-phosphate + Glycerone phosphate => Sedoheptulose 1,7-bisphosphate. Sedoheptulose 1,7-bisphosphate <=> Glycerone phosphate + D-Erythrose 4-phosphate (R01829, EC 4.1.2.13). Catalysed by fructose-bisphosphate aldolase, class I: CGC50_08045; fructose-bisphosphate aldolase, class II: CGC50_13070.
9. From the product of step 7: D-Erythrose 4-phosphate + D-Fructose 6-phosphate <=> Sedoheptulose 7-phosphate + D-Glyceraldehyde 3-phosphate. Reaction R08575 (fsa), as in step 2 of reaction sequence 3.
10. From the product of step 8: Sedoheptulose 1,7-bisphosphate => Sedoheptulose 7-phosphate. Reaction R01845. No gene is listed for this step.
11. Sedoheptulose 7-phosphate + D-Glyceraldehyde 3-phosphate <=> D-Ribose 5-phosphate + D-Xylulose 5-phosphate. Reaction R01641 (CGC50_01920, CGC50_02630), as in step 3 of reaction sequence 3.
12. D-Ribose 5-phosphate <=> D-Ribulose 5-phosphate. Reaction R01056 (rpiB), as in step 5 of reaction sequence 3.
13. From the product of step 11: D-Xylulose 5-phosphate <=> D-Ribulose 5-phosphate. Reaction R01529 (CGC50_13155), as in step 4 of reaction sequence 3.
14. D-Ribulose 5-phosphate => D-Ribulose 1,5-bisphosphate. Reaction R01523. No gene is listed for this step.

Reaction sequence 7 (genes listed for only part of it):
1. alpha-D-Glucose => alpha-D-Glucose 6-phosphate. Reaction R01786 or R02189 or R09085. No gene is listed for this step.
2. alpha-D-Glucose 6-phosphate <=> D-Fructose 6-phosphate (R13199, EC 5.3.1.9). Catalysed by glucose-6-phosphate isomerase: CGC50_07820.
3. D-Fructose 6-phosphate => D-Fructose 1,6-bisphosphate. ATP + D-Fructose 6-phosphate <=> ADP + D-Fructose 1,6-bisphosphate (R00756, EC 2.7.1.11). Catalysed by 6-phosphofructokinase 1: pfkA (CGC50_01575).
4. D-Fructose 1,6-bisphosphate <=> Glycerone phosphate + D-Glyceraldehyde 3-phosphate. Reaction R01068 (CGC50_08045, CGC50_13070), as in step 5 of reaction sequence 6.
5. Glycerone phosphate <=> D-Glyceraldehyde 3-phosphate. Reaction R01015 (CGC50_04520), as in step 1 of reaction sequence 2.
6. D-Glyceraldehyde 3-phosphate <=> 3-Phospho-D-glyceroyl phosphate. Reaction R01061 (gap), as in step 2 of reaction sequence 2.
7. 3-Phospho-D-glyceroyl phosphate <=> 3-Phospho-D-glycerate. Reaction R01512 (pgk), as in step 3 of reaction sequence 2.
8. 3-Phospho-D-glycerate <=> 2-Phospho-D-glycerate. Reaction R01518 (gpmA), as in step 4 of reaction sequence 2.
9. 2-Phospho-D-glycerate <=> Phosphoenolpyruvate. Reaction R00658 (CGC50_10460), as in step 5 of reaction sequence 2.
10. Phosphoenolpyruvate => Pyruvate. Reaction R00200 (pyk), as in step 6 of reaction sequence 2.

Reaction sequence 8 (genes listed for only part of it):
1. 3-Phospho-D-glycerate => 3-Phosphonooxypyruvate. 3-Phospho-D-glycerate + NAD+ <=> 3-Phosphonooxypyruvate + NADH + H+ (R01513, EC 1.1.1.95). Catalysed by D-3-phosphoglycerate dehydrogenase / 2-oxoglutarate reductase: CGC50_01390, CGC50_07960.
2. 3-Phosphonooxypyruvate => O-Phospho-L-serine. O-Phospho-L-serine + 2-Oxoglutarate <=> 3-Phosphonooxypyruvate + L-Glutamate (R04173, EC 2.6.1.52). Catalysed by phosphoserine aminotransferase: CGC50_01385.
3. O-Phospho-L-serine => L-Serine. Reaction R00582. No gene is listed for this step.

Further reactions:
  Acetyl-CoA => Malonyl-CoA. ATP + Acetyl-CoA + HCO3- <=> ADP + Orthophosphate + Malonyl-CoA (R00742, EC 6.4.1.2). Catalysed by acetyl-CoA carboxylase, biotin carboxylase subunit: accC (CGC50_02860); acetyl-CoA carboxylase carboxyl transferase subunit alpha: CGC50_01775; acetyl-CoA carboxylase carboxyl transferase subunit beta: CGC50_04940; acetyl-CoA carboxylase biotin carboxyl carrier protein: accB (CGC50_02855).
  Glycine => L-Serine. 5,10-Methylenetetrahydrofolate + Glycine + H2O <=> Tetrahydrofolate + L-Serine (R00945, EC 2.1.2.1). Catalysed by glycine hydroxymethyltransferase: glyA (CGC50_13425).
  Hydroxypyruvate => D-Glycerate. D-Glycerate + NAD+ <=> Hydroxypyruvate + NADH + H+ (R01388, EC 1.1.1.29). Catalysed by glycerate dehydrogenase: CGC50_05860.
  Glycine => Ammonia. Glycine + Tetrahydrofolate + NAD+ <=> 5,10-Methylenetetrahydrofolate + Ammonia + CO2 + NADH + H+ (R01221, EC 1.4.1.27). Catalysed by dihydrolipoyl dehydrogenase: lpdA; glycine cleavage system H protein: gcvH (CGC50_04535).
  Coenzyme M 7-mercaptoheptanoylthreonine-phosphate heterodisulfide => Coenzyme B + Coenzyme M. Coenzyme M 7-mercaptoheptanoylthreonine-phosphate heterodisulfide + Dihydromethanophenazine <=> Coenzyme B + Coenzyme M + Methanophenazine (R04540, EC 1.8.98.1). Catalysed by heterodisulfide reductase subunit D: CGC50_13120.
  Formate + Tetrahydrofolate => 10-Formyltetrahydrofolate. Tetrahydrofolate + Formate + ATP <=> ADP + Orthophosphate + 10-Formyltetrahydrofolate (R00943, EC 6.3.4.3). Catalysed by formate--tetrahydrofolate ligase: CGC50_06335.
  10-Formyltetrahydrofolate => 5,10-Methenyltetrahydrofolate. 5,10-Methenyltetrahydrofolate + H2O <=> 10-Formyltetrahydrofolate + H+ (R01655, EC 3.5.4.9). Catalysed by methylenetetrahydrofolate dehydrogenase (NADP+) / methenyltetrahydrofolate cyclohydrolase: CGC50_01405.
  5,10-Methenyltetrahydrofolate => 5,10-Methylenetetrahydrofolate. 5,10-Methylenetetrahydrofolate + NADP+ <=> 5,10-Methenyltetrahydrofolate + NADPH (R01220, EC 1.5.1.5). Catalysed by methylenetetrahydrofolate dehydrogenase (NADP+) / methenyltetrahydrofolate cyclohydrolase: CGC50_01405.
  5,10-Methylenetetrahydrofolate => 5-Methyltetrahydrofolate. 5-Methyltetrahydrofolate + NAD+ <=> 5,10-Methylenetetrahydrofolate + NADH + H+ (R07168, EC 1.5.1.54). Catalysed by methylenetetrahydrofolate reductase (NADH): metF (CGC50_00045).
  Oxaloacetate => Phosphoenolpyruvate. ATP + Oxaloacetate <=> ADP + Phosphoenolpyruvate + CO2 (R00341, EC 4.1.1.49). Catalysed by phosphoenolpyruvate carboxykinase (ATP): pckA (CGC50_00845).
  (S)-Malate <=> Pyruvate + CO2. (S)-Malate + NADP+ <=> Pyruvate + CO2 + NADPH + H+ (R00216, EC 1.1.1.40). Catalysed by malate dehydrogenase (oxaloacetate-decarboxylating)(NADP+): CGC50_07585.
  Dihydrolipoylprotein => Lipoylprotein. Dihydrolipoylprotein + NAD+ <=> Lipoylprotein + NADH + H+ (R03815, EC 1.8.1.4). Catalysed by dihydrolipoyl dehydrogenase: lpdA.
  D-Ribose 5-phosphate <=> 5-Phospho-alpha-D-ribose 1-diphosphate. ATP + D-Ribose 5-phosphate <=> AMP + 5-Phospho-alpha-D-ribose 1-diphosphate (R01049, EC 2.7.6.1). Catalysed by ribose-phosphate pyrophosphokinase: CGC50_07360.
  (Z)-But-2-ene-1,2,3-tricarboxylate <=> (2S,3R)-3-Hydroxybutane-1,2,3-tricarboxylate. (2S,3R)-3-Hydroxybutane-1,2,3-tricarboxylate <=> (Z)-But-2-ene-1,2,3-tricarboxylate + H2O (R04425, EC 4.2.1.99). Catalysed by aconitate hydratase A / 2-methylisocitrate dehydratase: CGC50_07640.
  Pyruvate => Acetyl-CoA. Pyruvate + CoA + NAD+ <=> Acetyl-CoA + CO2 + NADH + H+ (R00209, EC 1.2.1.104). Catalysed by pyruvate dehydrogenase E1 component subunit alpha: pdhA (CGC50_00060); pyruvate dehydrogenase E1 component subunit beta: CGC50_04080; dihydrolipoyl dehydrogenase: lpdA; pyruvate dehydrogenase E2 component (dihydrolipoyllysine-residue acetyltransferase): CGC50_00065.
  D-Glyceraldehyde 3-phosphate => 3-Phospho-D-glycerate. D-Glyceraldehyde 3-phosphate + NADP+ + H2O <=> 3-Phospho-D-glycerate + NADPH + H+ (R01058, EC 1.2.1.9). Catalysed by glyceraldehyde-3-phosphate dehydrogenase (NADP+): CGC50_13510.
  2-Oxoglutarate => Succinyl-CoA. 2-Oxoglutarate + CoA + NAD+ <=> Succinyl-CoA + CO2 + NADH + H+ (R08549, EC 1.2.1.105). Catalysed by 2-oxoglutarate dehydrogenase E1 component: CGC50_11745; dihydrolipoyl dehydrogenase: lpdA; 2-oxoglutarate dehydrogenase E2 component (dihydrolipoamide succinyltransferase): CGC50_00765, CGC50_11735.
  alpha-D-Glucose 6-phosphate <=> beta-D-Fructose 6-phosphate (R02740, EC 5.3.1.9). Catalysed by glucose-6-phosphate isomerase: CGC50_07820.
  L-Serine => Ammonia + Pyruvate. L-Serine <=> Pyruvate + Ammonia (R00220, EC 4.3.1.17, 4.3.1.19). Catalysed by L-serine dehydratase: CGC50_01895; threonine dehydratase: CGC50_06515.

Name of this pathway: Carbon metabolism - Capnocytophaga gingivalis
KEGG pathway cgh01200
Class: Pathway map

Carbon metabolism is the most basic aspect of life. This map presents an overall view of central carbon metabolism, where the number of carbons is shown for each compound denoted by a circle, excluding a cofactor (CoA, CoM, THF, or THMPT) that is replaced by an asterisk. The map contains carbon utilization pathways of glycolysis (map00010), pentose phosphate pathway (map00030), and citrate cycle (map00020), and six known carbon fixation pathways (map00710 and map00720) as well as some pathways of methane metabolism (map00680). The six carbon fixation pathways are: (1) reductive pentose phosphate cycle (Calvin cycle) in plants and cyanobacteria that perform oxygenic photosynthesis, (2) reductive citrate cycle in photosynthetic green sulfur bacteria and some chemolithoautotrophs, (3) 3-hydroxypropionate bi-cycle in photosynthetic green nonsulfur bacteria, two variants of 4-hydroxybutyrate pathways in Crenarchaeota called (4) hydroxypropionate-hydroxybutyrate cycle and (5) dicarboxylate-hydroxybutyrate cycle, and (6) reductive acetyl-CoA pathway in methanogenic bacteria.

Modules complete in this genome:
  Cysteine biosynthesis, serine => cysteine (M00021)
  Citrate cycle, first carbon oxidation, oxaloacetate => 2-oxoglutarate (M00010)
  Citrate cycle, second carbon oxidation, 2-oxoglutarate => oxaloacetate (M00011)
  Glycolysis, core module involving three-carbon compounds (M00002)
  PRPP biosynthesis, ribose-5P => PRPP (M00005)
  Pentose phosphate pathway, non-oxidative phase, fructose-6P => ribose-5P (M00007)
  Citrate cycle (TCA cycle, Krebs cycle) (M00009)
  Phosphate acetyltransferase-acetate kinase pathway, acetyl-CoA => acetate (M00579)
  Pyruvate oxidation, pyruvate => acetyl-CoA (M00307)
